# Cardiolipin Biosynthesis CL(14:0/18:0/22:6(4Z,7Z,10Z,13Z,16Z,19Z)/18:0) (SMP0200772)

Organism: Homo sapiens
Category: Metabolic

## Reactions among these elements
1. Dihydroxyacetone phosphate + NADH => Glycerol 3-phosphate + NAD; enzyme: Glycerol-3-phosphate dehydrogenase [NAD(+)], cytoplasmic (GPD1)
2. CDP-DG(14:0/18:0) + Glycerol 3-phosphate => PGP(14:0/18:0) + Cytidine monophosphate; enzyme: CDP-diacylglycerol--glycerol-3-phosphate 3-phosphatidyltransferase, mitochondrial
3. Tetradecanoyl-CoA  + Glycerol 3-phosphate => Coenzyme A + LysoPA(14:0/0:0); enzyme: Glycerol-3-phosphate acyltransferase (GPAM), glycerol-3-phosphate acyltransferase
4. LysoPA(14:0/0:0) + Stearoyl-CoA => Coenzyme A + PA(14:0/18:0); enzyme: 1-Acyl-sn-glycerol-3-phosphate acyltransferase epsilon

## Proteins
Glycerol-3-phosphate dehydrogenase [NAD(+)], cytoplasmic (GPD1, P21695); 1-Acyl-sn-glycerol-3-phosphate acyltransferase epsilon (AGPAT5, Q9NUQ2); Phosphatidate cytidylyltransferase 2 (CDS2, O95674); CDP-diacylglycerol--glycerol-3-phosphate 3-phosphatidyltransferase, mitochondrial (PGS1, Q32NB8); Phosphatidylglycerophosphatase and protein-tyrosine phosphatase 1 (PTPMT1, Q8WUK0); Cardiolipin synthase (CRLS1, Q9UJA2); Glycerol-3-phosphate acyltransferase

## Genes in the diagram
GPAM

## Metabolites
CDP-DG(14:0/18:0); CDP-DG(22:6(4Z,7Z,10Z,13Z,16Z,19Z)/18:0); Coenzyme A; Cytidine monophosphate; Cytidine triphosphate; Dihydroxyacetone phosphate; Glycerol 3-phosphate; Hydrogen Ion; LysoPA(14:0/0:0); NAD; NADH; PA(14:0/18:0); PG(16:0/16:0); PGP(14:0/18:0); Phosphate; Pyrophosphate; Stearoyl-CoA; Tetradecanoyl-CoA ; Water

## Summary
Cardiolipin (CL) is an important component of the inner mitochondrial membrane where it constitutes about 20% of the total lipid composition. It is essential for the optimal function of numerous enzymes that are involved in mitochondrial energy metabolism (Wikipedia). Cardiolipin biosynthesis occurs mainly in the mitochondria, but there also exists an alternative synthesis route for CDP-diacylglycerol that takes place in the endoplasmic reticulum. This second route may supplement this pathway. All membrane-localized enzymes are coloured dark green in the image. First, dihydroxyacetone phosphate (or glycerone phosphate) from glycolysis is used by the cytosolic enzyme glycerol-3-phosphate dehydrogenase [NAD(+)] to synthesize sn-glycerol 3-phosphate. Second, the mitochondrial outer membrane enzyme glycerol-3-phosphate acyltransferase esterifies an acyl-group to the sn-1 position of sn-glycerol 3-phosphate to form 1-acyl-sn-glycerol 3-phosphate (lysophosphatidic acid or LPA). Third, the enzyme 1-acyl-sn-glycerol-3-phosphate acyltransferase converts LPA into phosphatidic acid (PA or 1,2-diacyl-sn-glycerol 3-phosphate) by esterifying an acyl-group to the sn-2 position of the glycerol backbone. PA is then transferred to the inner mitochondrial membrane to continue cardiolipin synthesis. Fourth, magnesium-dependent phosphatidate cytidylyltransferase catalyzes the conversion of PA into CDP-diacylglycerol. Fifth, CDP-diacylglycerol--glycerol-3-phosphate 3-phosphatidyltransferase synthesizes phosphatidylglycerophosphate (PGP). Sixth, phosphatidylglycerophosphatase and protein-tyrosine phosphatase dephosphorylates PGP to form phosphatidylglycerol (PG). Last, cardiolipin synthase catalyzes the synthesis of cardiolipin by transferring a phosphatidyl group from a second CDP-diacylglycerol to PG. It requires a divalent metal cation cofactor.

## References
PMID 16678169, PMID 21173190, PMID 22409430, PMID 16460752, PMID 24549054, PMID 7772607, PMID 14702039, PMID 17974005